One subsystem of AGORA2 uncultured Blautia sp ERR1022472, a genome-scale metabolic model of uncultured Blautia sp ERR1022472, version 2.01: 3 reactions and 5 genes.

- glyoxylate + H2O + NAD+ => 2 H+ + NADH + oxalate(2-) in the cytosol. Glyoxylate Oxidase, encoded by uncultured_Blautia_sp_ERR1022472.RAST.CDS.3458.
- 2-phosphonatoglycolate(3-) + H2O => glycolate + phosphate in the cytosol. Phosphoglycolate Phosphatase (EC 3.1.3.18), encoded by uncultured_Blautia_sp_ERR1022472.RAST.CDS.2557 or uncultured_Blautia_sp_ERR1022472.RAST.CDS.2015.
- L-tartrate => H2O + Oxaloacetate in the cytosol. L(+)-tartrate dehydratase (EC 4.2.1.32), encoded by uncultured_Blautia_sp_ERR1022472.RAST.CDS.3682 or uncultured_Blautia_sp_ERR1022472.RAST.CDS.3681.

Subsystem: Glyoxylate and dicarboxylate metabolism